KBase model GCF_000010825.1: Glutathione metabolism
Organism: Acetobacter pasteurianus IFO 3283-01
6 reactions and 10 genes.
The model file names no subsystems; reactions are grouped by the subsystem or pathway that their identifiers have in BiGG, VMH, KEGG or MetaCyc, so a group may be only a fragment of its pathway.

1. gamma-L-Glutamyl-L-cysteine:glycine ligase (ADP-forming) (rxn00351_c0), EC 6.3.2.3
   ATP + Glycine + gamma-Glutamylcysteine → ADP + Phosphate + GSH + H+  (cytosol)
   Genes: APA01_RS08545

2. Glutathione:hydrogen-peroxide oxidoreductase (rxn00205_c0), EC 1.11.1.9
   H2O2 + 2 GSH → 2 H2O + Oxidized glutathione  (cytosol)
   Genes: APA01_RS08230

3. glutathione:NADP+ oxidoreductase (rxn00086_c0), EC 1.6.4.2, 1.8.1.7
   NADP + 2 GSH ⇌ NADPH + H+ + Oxidized glutathione  (cytosol)
   Genes: APA01_RS00535

4. glutathione gamma-glutamylaminopeptidase (rxn00350_c0), EC 2.3.2.2, 3.4.19.13
   H2O + GSH ⇌ L-Glutamate + Cys-Gly  (cytosol)
   Genes: APA01_RS00215 and APA01_RS01395 and APA01_RS06555

5. L-Glutamate:L-cysteine gamma-ligase (ADP-forming) (rxn00646_c0), EC 6.3.2.2
   ATP + L-Glutamate + L-Cysteine → ADP + Phosphate + H+ + gamma-Glutamylcysteine  (cytosol)
   Genes: APA01_RS08750

6. L-cysteinylglycine dipeptidase (rxn00650_c0), EC 3.4.11.1, 3.4.11.2, 3.4.11.23
   H2O + Cys-Gly ⇌ Glycine + L-Cysteine  (cytosol)
   Genes: APA01_RS01400 or APA01_RS03640 or APA01_RS00495

Genes: APA01_RS08545, APA01_RS08750, APA01_RS01400, APA01_RS03640, APA01_RS00495, APA01_RS08230, APA01_RS00215, APA01_RS01395, APA01_RS06555, APA01_RS00535